BdiazoModel (Matthews-Research-Group/Maize-Rhizobia-AMF_FBA): bja00640
Organism: an organism or community that the file does not name
11 reactions and 20 genes.

- NAD+ + 3-Hydroxypropanoate <=> H+ + NADH + Malonate semialdehyde in the cytoplasm. 3-hydroxypropanoate:NAD+ oxidoreductase (EC 1.1.1.59), no gene assigned.
- NAD+ + Malonate semialdehyde + CoA => NADH + Acetyl-CoA + CO2 in the cytoplasm. 3-Oxopropanoate:NAD+ oxidoreductase (decarboxylating, CoA-acetylating) (EC 1.2.1.18), encoded by blr3954.
- ATP + Acetyl-CoA + Bicarbonate => H+ + Phosphate + ADP + Malonyl-CoA in the cytoplasm. Acetyl-CoA:carbon-dioxide ligase (ADP-forming) (EC 6.4.1.2), encoded by blr0191 and blr0747 and (bll3638 or bll4290) and (bll3639 or bll4291).
- Acetyl-CoA + Acetoacetate <=> Acetoacetyl-CoA + Acetate in the cytoplasm. Acetoacetyl-CoA:acetate CoA-transferase (EC 2.8.3.8), encoded by bll3461.
- Malonate semialdehyde + CoA + NADP+ => Acetyl-CoA + NADPH + CO2 in the cytoplasm. 3-Oxopropanoate:NADP+ oxidoreductase (decarboxylating, CoA-acetylating) (EC 1.2.1.18), encoded by blr2174.
- H+ + Acetoacetate => Acetone + CO2 in the cytoplasm. Acetoacetate carboxy-lyase (acetone-forming) (EC 4.1.1.4), encoded by bll7763 or blr3945 or blr7028.
- 2 H+ + 3-Hydroxypropanoate + CoA <=> H2O + 3-Hydroxypropionyl-CoA in the cytoplasm. 3-hydroxyisobutyryl-CoA hydrolase (EC 3.1.2.4), no gene assigned.
- 3-Hydroxypropionyl-CoA <=> H2O + Propenoyl-CoA in the cytoplasm. 3-Hydroxypropionyl-CoA hydro-lyase (EC 4.2.1.17), encoded by (bll3036 or blr3445 or blr3956 or blr7268) or (blr1160 or blr2428).
- NAD+ + CoA + (S)-Methylmalonate semialdehyd => NADH + Propanoyl-CoA + CO2 in the cytoplasm. (S)-Methylmalonate semialdehyde:NAD+ oxidoreductase (CoA-propanoylating) (EC 1.2.1.27), encoded by blr3954.
- NAD+ + CoA + (S)-Methylmalonate semialdehyd <=> NADH + (R)-Methylmalonyl-CoA in the cytoplasm. 3-Oxopropanoate:NAD+ oxidoreductase (decarboxylating, CoA-acetylating) (EC 1.2.1.18), encoded by blr2174.
- Phosphate + ADP + Succinyl-CoA => ATP + CoA + Succinate in the cytoplasm. Succinate:CoA ligase (ADP-forming) (EC 6.2.1.5), encoded by bll0453 and bll0455.

Genes: blr0191, blr0747, bll3638, bll4290, bll3639, bll4291, bll7763, blr3945, blr7028, bll3461, blr3954, blr2174, bll3036, blr3445, blr3956, blr7268, blr1160, blr2428, bll0453, bll0455